Pyruvate metabolism/TCA Reactions in Synechococcus elongatus PCC 7942 = FACHB-805
Subsystem of Model_iJB785 (Doeme/ISB18), a genome-scale metabolic model of Synechococcus elongatus PCC 7942 = FACHB-805. It holds 14 reactions and 17 genes.

reaction | equation | compartment | EC | gene rule | PMID
FUM: Fumarase | Fumarate + H2O <-> (S)-Malate | cytosol | 4.2.1.2 | Synpcc7942_1007 | -
ME2: Malic enzyme (NADP) | (S)-Malate + NADP+ <-> CO2 + Pyruvate + NADPH | cytosol | 1.1.1.40 | Synpcc7942_1297 | -
PPS: Phosphoenolpyruvate synthase | Pyruvate + H2O + ATP -> Phosphoenolpyruvate + Orthophosphate + 2 H+ + AMP | cytosol | 2.7.9.2 | Synpcc7942_0781 | -
PEPC: Phosphoenolpyruvate carboxylase | Phosphoenolpyruvate + HCO3- -> Orthophosphate + Oxaloacetate | cytosol | - | Synpcc7942_2252 | -
CS: Citrate synthase | H2O + Oxaloacetate + Acetyl-CoA -> CoA + Citrate + H+ | cytosol | 2.3.3.1, 2.3.3.16, 2.3.3.3 | Synpcc7942_0612 | -
ACONT: Aconitase | Citrate <-> Isocitrate | cytosol | 4.2.1.3 | Synpcc7942_0903 | -
ICDHyr: Isocitrate dehydrogenase (NADP) | NADP+ + Isocitrate -> CO2 + NADPH + 2-Oxoglutarate | cytosol | 1.1.1.42 | Synpcc7942_1719 | -
PYK: Pyruvate kinase | Phosphoenolpyruvate + ADP + H+ -> Pyruvate + ATP | cytosol | 2.7.1.40 | Synpcc7942_0098 | -
LDH_D: D-lactate dehydrogenase | (R)-Lactate + NAD+ <-> NADH + Pyruvate + H+ | cytosol | 1.1.1.28 | Synpcc7942_1347 | -
PDH: Pyruvate dehydrogenase | CoA + Pyruvate + NAD+ -> CO2 + NADH + Acetyl-CoA | cytosol | 1.2.1, 1.2.1.51, 1.2.4.1 | Synpcc7942_1068 and Synpcc7942_1198 and Synpcc7942_0143 and Synpcc7942_1944 | -
PFOR: Pyruvate flavodoxin oxidoreductase | CoA + Pyruvate + H+ + Flavodoxin (oxidized) -> CO2 + Acetyl-CoA + Flavodoxin (reduced) | cytosol | 1.2.7.-, 1.2.7.1 | Synpcc7942_2384 | -
ACKr: Acetate kinase | Acetate + ATP <-> Acetyl phosphate + ADP | cytosol | 2.7.2.1, 2.7.2.15 | Synpcc7942_2079 | -
ALDD2y: Aldehyde dehydrogenase (acetaldehyde, NADP) | 2 NADH + 2 H+ + Acetate + NADP+ <-> Acetaldehyde + H2O + 2 NAD+ + NADPH | cytosol | 1.2.1.-, 1.2.1.4, 1.2.1.5 | Synpcc7942_0489 | -
ACS: Acetyl-CoA synthetase | CoA + Acetate + ATP -> AMP + Diphosphate + Acetyl-CoA | cytosol | 6.2.1.1 | Synpcc7942_1352 | -

Genes: Synpcc7942_1007, Synpcc7942_2079, Synpcc7942_0903, Synpcc7942_0612, Synpcc7942_0781, Synpcc7942_1297, Synpcc7942_1347, Synpcc7942_0489, Synpcc7942_1352, Synpcc7942_1068, Synpcc7942_1198, Synpcc7942_0143, Synpcc7942_1944, Synpcc7942_1719, Synpcc7942_2252, Synpcc7942_0098, Synpcc7942_2384